264.27 (emmamglass/Bacterial_Pathogens_GENRE_Database): Pyruvate metabolism
Organism: Francisella tularensis subsp. novicida
13 reactions and 15 genes.
The model file names no subsystems; reactions are grouped by the subsystem or pathway that their identifiers have in BiGG, VMH, KEGG or MetaCyc, so a group may be only a fragment of its pathway.
Identifiers like ftn:FTN_1231 are KEGG genes, often of other species, which seem to stand in for this genome's matching genes.

- (R)-S-Lactoylglutathione ⇌ 2-Oxopropanal + GSH in the cytosol. (R)-S-Lactoylglutathione methylglyoxal-lyase (isomerizing) (EC 4.4.1.5), encoded by ftn:FTN_1231 or cpor:BED41_12395.
- H2O + (R)-S-Lactoylglutathione ⇌ GSH + H+ + D-Lactate in the cytosol. Glyoxalase Ii (EC 3.1.2.6), encoded by ftn:FTN_1370 or srg:XF24_00487.
- NAD + D-Lactate ⇌ NADH + Pyruvate + H+ in the cytosol. D-Lactate Dehydrogenase (EC 1.1.1.28), encoded by ftn:FTN_1757.
- Phosphate + Pyruvate + ATP → PPi + AMP + Phosphoenolpyruvate + 2 H+ in the cytosol. Ppdk (EC 2.7.9.1), encoded by ftw:FTW_1867.
- NTP + Pyruvate ⇌ NDP + Phosphoenolpyruvate + H+ in the cytosol. NTP:pyruvate O2-phosphotransferase (EC 2.7.1.40), encoded by ftn:FTN_1330.
- H2O + CO2 + Phosphoenolpyruvate ⇌ Phosphate + Oxaloacetate + H+ in the cytosol. Phosphoenolpyruvate Carboxylase (EC 4.1.1.31), encoded by fcn:FN3523_0203.
- 2 Cytochrome c3+ + L-Lactate ⇌ 2 Cytochrome c2+ + Pyruvate + 2 H+ in the cytosol. L-Lactate Dehydrogenase (Ferricytochrome) (EC 1.1.2.3), encoded by ftd:AS84_1534 or ftu:FTT_0303c.
- L-Malate + NAD ⇌ NADH + CO2 + Pyruvate in the cytosol. 'malic' enzyme (EC 1.1.1.38, 1.1.1.39), encoded by ftd:AS84_254 or cyi:CBM981_0512.
- H2O + NAD + 2-Oxopropanal ⇌ NADH + Pyruvate + 2 H+ in the cytosol. Aldehyde Dehydrogenase (EC 1.2.1.22, 1.2.1.23, 1.2.1.3), encoded by oce:GU3_06810.
- H2O + 2-Oxopropanal → D-Lactate + H+ in the cytosol. (R)-Lactate Hydro-Lyase (EC 4.2.1.130), encoded by amyc:CU254_23335.
- L-Lactaldehyde + H2O + NAD ⇌ NADH + 2 H+ + L-Lactate in the cytosol. (S)-lactaldehyde:NAD+ oxidoreductase (EC 1.2.1.-, 1.2.1.21, 1.2.1.22), encoded by oce:GU3_06810.
- ATP + Acetate → Acetyl adenylate + PPi in the cytosol. ATP:acetate adenylyltransferase (EC 6.2.1.1), encoded by ftn:FTN_0730.
- CoA + Acetyl adenylate ⇌ AMP + Acetyl-CoA + H+ in the cytosol. Acetyl Adenylate:Coa Acetyltransferase (EC 6.2.1.1), encoded by ftn:FTN_0730.